One subsystem of Path2Models BMID000000140815, a genome-scale metabolic model of Haemophilus influenzae (strain 86-028NP): 9 reactions and 14 genes.
The model assigns no subsystems; reactions are grouped by the KEGG pathway of their KEGG reaction, so a group may be only a fragment of its pathway. Arrows are two-way because the pipeline did not curate directions.

reaction | equation | compartment | EC | gene rule | PMID
glycerone-phosphate phosphate-lyase (methylglyoxal-forming) | methylglyoxal + phosphate ⇌ glycerone phosphate | intracellular | 4.2.3.3 | NTHI1931 or MetaCyc_GJ89_1781_MONOMER | -
Acetyl-CoA:carbon-dioxide ligase (ADP-forming) | H(+) + malonyl-CoA(5-) + ADP + phosphate ⇌ acetyl-CoA(4-) + ATP + bicarbonate | intracellular | 6.4.1.2 | NTHI0528 or NTHI1144 or NTHI1145 or NTHI1904 | -
Acetyl-CoA:acetyl-CoA C-acetyltransferase | CoA + acetoacetyl-CoA(4-) ⇌ 2 acetyl-CoA(4-) | intracellular | 2.3.1.16, 2.3.1.9 | NTHI0932 | -
Acetoacetyl-CoA:acetate CoA-transferase | acetoacetate + acetyl-CoA(4-) ⇌ acetoacetyl-CoA(4-) + acetate | intracellular | 2.8.3.8 | NTHI0934 or NTHI0935 | -
ATP:propanoate phosphotransferase | ATP + propionate ⇌ propanoyl phosphate + ADP | intracellular | 2.7.2.1, 2.7.2.15 | NTHI1375 | -
propanoyl-CoA:phosphate propanoyltransferase | CoA + propanoyl phosphate ⇌ propionyl-CoA(4-) + phosphate | intracellular | 2.3.1.8, 2.3.1.n10 | NTHI1374 | -
propanoyl-CoA:formate C-propanoyltransferase | formate + propionyl-CoA(4-) ⇌ CoA + 2-oxobutanoate | intracellular | 2.3.1.54 | NTHI0269 | -
Succinate:CoA ligase (ADP-forming) | ADP + phosphate + succinyl-CoA(5-) ⇌ CoA + succinate(2-) + ATP | intracellular | 6.2.1.4, 6.2.1.5 | NTHI1367 or NTHI1368 | -
Succinate:CoA ligase (GDP-forming) | H(+) + CoA + succinate(2-) + GTP ⇌ GDP(2-) + phosphate + succinyl-CoA(5-) | intracellular | 6.2.1.4 | NTHI1367 or NTHI1368 | -

Genes: NTHI1367, NTHI1368, NTHI0932, NTHI1931, MetaCyc_GJ89_1781_MONOMER, NTHI0528, NTHI1144, NTHI1145, NTHI1904, NTHI1374, NTHI0269, NTHI1375, NTHI0934, NTHI0935

Subsystem: Propanoate metabolism